Fatty acid synthesis in Streptococcus agalactiae GB00640
Subsystem of AGORA2 Streptococcus agalactiae GB00640, a genome-scale metabolic model of Streptococcus agalactiae GB00640, version 2.01. It holds 120 reactions and 9 genes.

reaction | equation | compartment | EC | gene rule | PMID
10-methyl-undecanoyl-ACPmalonyl-[acyl-carrier-protein] C-acyltransferase (decarboxylating) | 10-methyl-undecanoyl-ACP + H+ + Malonyl-[acyl-carrier protein] → 12-methyl-3-oxo-tridecanoyl-ACP + acyl carrier protein + CO2 | cytosol | 2.3.1.41 | SAG0334_RS120640 and (SAG0334_RS120665 or SAG0334_RS112730) | -
12-methyl-3-oxo-tridecanoyl-ACPNADP+ oxidoreductase | 12-methyl-3-oxo-tridecanoyl-ACP + H+ + NADPH ⇌ 12-methyl-3-hydroxy-tridecanoyl-ACP + NADP+ | cytosol | 1.1.1.100 | SAG0334_RS112765 or SAG0334_RS120660 | -
12-methyl-tridecanoyl-ACPmalonyl-[acyl-carrier-protein] C-acyltransferase (decarboxylating) | 12-methyl-tridecanoyl-ACP + H+ + Malonyl-[acyl-carrier protein] → 14-methyl-3-oxo-pentadecanoyl-ACP + acyl carrier protein + CO2 | cytosol | 2.3.1.41 | SAG0334_RS120640 and (SAG0334_RS120665 or SAG0334_RS112730) | -
14-methyl-3-oxo-pentadecanoyl-ACPNADP+ oxidoreductase | 14-methyl-3-oxo-pentadecanoyl-ACP + H+ + NADPH ⇌ 14-methyl-3-hydroxy-pentadecanoyl-ACP + NADP+ | cytosol | 1.1.1.100 | SAG0334_RS120660 or SAG0334_RS112765 | -
2-methylpropionyl-ACPmalonyl-[acyl-carrier-protein] C-acyltransferase (decarboxylating) | 2-methylpropionyl-ACP,isobutyryl-ACP + H+ + Malonyl-[acyl-carrier protein] → 4-methyl-3-oxo-pentanoyl-ACP + acyl carrier protein + CO2 | cytosol | 2.3.1.41 | (SAG0334_RS112730 or SAG0334_RS120665) and SAG0334_RS120640 | -
4-methyl-3-oxo-pentanoyl-ACPNADP+ oxidoreductase | 4-methyl-3-oxo-pentanoyl-ACP + H+ + NADPH ⇌ 4-methyl-3-hydroxy-pentanoyl-ACP + NADP+ | cytosol | 1.1.1.100 | SAG0334_RS120660 or SAG0334_RS112765 | -
3-methylbutanoyl-ACPmalonyl-[acyl-carrier-protein] C-acyltransferase (decarboxylating) | 3-methylbutanoyl-ACP,isovaleryl-ACP + H+ + Malonyl-[acyl-carrier protein] → 5-methyl-3-oxo-hexanoyl-ACP + acyl carrier protein + CO2 | cytosol | 2.3.1.41 | SAG0334_RS120640 and (SAG0334_RS120665 or SAG0334_RS112730) | -
5-methyl-3-oxo-hexanoyl-ACPNADP+ oxidoreductase | 5-methyl-3-oxo-hexanoyl-ACP + H+ + NADPH ⇌ 5-methyl-3-hydroxy-hexanoyl-ACP + NADP+ | cytosol | 1.1.1.100 | SAG0334_RS120660 or SAG0334_RS112765 | -
5-methyl-3-hydroxy-hexanoyl-ACP hydro-lyase | 5-methyl-3-hydroxy-hexanoyl-ACP → 5-methyl-trans-hex-2-enoyl-ACP + H2O | cytosol | 4.2.1.59 | - | -
5-methyl-trans-hex-2-enoyl-ACPNAD+ oxidoreductase (A-specific) | 5-methyl-trans-hex-2-enoyl-ACP + H+ + NADH → 5-methyl-hexanoyl-ACP + NAD+ | cytosol | 1.3.1.9 | - | -
5-methyl-hexanoyl-ACPmalonyl-[acyl-carrier-protein] C-acyltransferase (decarboxylating) | 5-methyl-hexanoyl-ACP + H+ + Malonyl-[acyl-carrier protein] → 7-methyl-3-oxo-octanoyl-ACP + acyl carrier protein + CO2 | cytosol | 2.3.1.41 | (SAG0334_RS120665 or SAG0334_RS112730) and SAG0334_RS120640 | -
7-methyl-3-oxo-octanoyl-ACPNADP+ oxidoreductase | 7-methyl-3-oxo-octanoyl-ACP + H+ + NADPH ⇌ 7-methyl-3-hydroxy-octanoyl-ACP + NADP+ | cytosol | 1.1.1.100 | SAG0334_RS120660 or SAG0334_RS112765 | -
7-methyl-3-hydroxy-octanoyl-ACP hydro-lyase | 7-methyl-3-hydroxy-octanoyl-ACP → 7-methyl-trans-oct-2-enoyl-ACP + H2O | cytosol | 4.2.1.59 | - | -
7-methyl-trans-oct-2-enoyl-ACPNAD+ oxidoreductase (A-specific) | 7-methyl-trans-oct-2-enoyl-ACP + H+ + NADH → 7-methyl-octanoyl-ACP + NAD+ | cytosol | 1.3.1.9 | - | -
7-methyl-octanoyl-ACPmalonyl-[acyl-carrier-protein] C-acyltransferase (decarboxylating) | 7-methyl-octanoyl-ACP + H+ + Malonyl-[acyl-carrier protein] → 9-methyl-3-oxo-decanoyl-ACP + acyl carrier protein + CO2 | cytosol | 2.3.1.41 | (SAG0334_RS112730 or SAG0334_RS120665) and SAG0334_RS120640 | -
9-methyl-3-oxo-decanoyl-ACPNADP+ oxidoreductase | 9-methyl-3-oxo-decanoyl-ACP + H+ + NADPH ⇌ 9-methyl-3-hydroxy-decanoyl-ACP + NADP+ | cytosol | 1.1.1.100 | SAG0334_RS120660 or SAG0334_RS112765 | -
9-methyl-3-hydroxy-decanoyl-ACP hydro-lyase | 9-methyl-3-hydroxy-decanoyl-ACP → 9-methyl-trans-dec-2-enoyl-ACP + H2O | cytosol | 4.2.1.59 | - | -
9-methyl-trans-dec-2-enoyl-ACPNAD+ oxidoreductase (A-specific) | 9-methyl-trans-dec-2-enoyl-ACP + H+ + NADH → 9-methyl-decanoyl-ACP + NAD+ | cytosol | 1.3.1.9 | - | -
9-methyl-decanoyl-ACPmalonyl-[acyl-carrier-protein] C-acyltransferase (decarboxylating) | 9-methyl-decanoyl-ACP + H+ + Malonyl-[acyl-carrier protein] → 11-methyl-3-oxo-dodecanoyl-ACP + acyl carrier protein + CO2 | cytosol | 2.3.1.41 | SAG0334_RS120640 and (SAG0334_RS112730 or SAG0334_RS120665) | -
11-methyl-3-oxo-dodecanoyl-ACPNADP+ oxidoreductase | 11-methyl-3-oxo-dodecanoyl-ACP + H+ + NADPH ⇌ 11-methyl-3-hydroxy-dodecanoyl-ACP + NADP+ | cytosol | 1.1.1.100 | SAG0334_RS120660 or SAG0334_RS112765 | -
11-methyl-3-hydroxy-dodecanoyl-ACP hydro-lyase | 11-methyl-3-hydroxy-dodecanoyl-ACP → 11-methyl-trans-dodec-2-enoyl-ACP + H2O | cytosol | 4.2.1.59 | - | -
11-methyl-trans-dodec-2-enoyl-ACPNAD+ oxidoreductase (A-specific) | 11-methyl-trans-dodec-2-enoyl-ACP + H+ + NADH → 11-methyl-dodecanoyl-ACP + NAD+ | cytosol | 1.3.1.9 | - | -
11-methyl-dodecanoyl-ACPmalonyl-[acyl-carrier-protein] C-acyltransferase (decarboxylating) | 11-methyl-dodecanoyl-ACP + H+ + Malonyl-[acyl-carrier protein] → 13-methyl-3-oxo-tetra-decanoyl-ACP + acyl carrier protein + CO2 | cytosol | 2.3.1.41 | (SAG0334_RS112730 or SAG0334_RS120665) and SAG0334_RS120640 | -
13-methyl-3-oxo-tetra-decanoyl-ACPNADP+ oxidoreductase | 13-methyl-3-oxo-tetra-decanoyl-ACP + H+ + NADPH ⇌ 13-methyl-3-hydroxy-tetra-decanoyl-ACP + NADP+ | cytosol | 1.1.1.100 | SAG0334_RS120660 or SAG0334_RS112765 | -
13-methyl-3-hydroxy-tetra-decanoyl-ACP hydro-lyase | 13-methyl-3-hydroxy-tetra-decanoyl-ACP → 13-methyl-trans-tetra-dec-2-enoyl-ACP + H2O | cytosol | 4.2.1.59 | - | -
13-methyl-trans-tetra-dec-2-enoyl-ACPNAD+ oxidoreductase (A-specific) | 13-methyl-trans-tetra-dec-2-enoyl-ACP + H+ + NADH → 13-methyl-tetra-decanoyl-ACP + NAD+ | cytosol | 1.3.1.9 | - | -
13-methyl-tetra-decanoyl-ACPmalonyl-[acyl-carrier-protein] C-acyltransferase (decarboxylating) | 13-methyl-tetra-decanoyl-ACP + H+ + Malonyl-[acyl-carrier protein] → 15-methyl-3-oxo-hexa-decanoyl-ACP + acyl carrier protein + CO2 | cytosol | 2.3.1.41 | (SAG0334_RS112730 or SAG0334_RS120665) and SAG0334_RS120640 | -
15-methyl-3-oxo-hexa-decanoyl-ACPNADP+ oxidoreductase | 15-methyl-3-oxo-hexa-decanoyl-ACP + H+ + NADPH ⇌ 15-methyl-3-hydroxy-hexa-decanoyl-ACP + NADP+ | cytosol | 1.1.1.100 | SAG0334_RS112765 or SAG0334_RS120660 | -
15-methyl-3-hydroxy-hexa-decanoyl-ACP hydro-lyase | 15-methyl-3-hydroxy-hexa-decanoyl-ACP → 15-methyl-trans-hexa-dec-2-enoyl-ACP + H2O | cytosol | 4.2.1.59 | - | -
15-methyl-trans-hexa-dec-2-enoyl-ACPNAD+ oxidoreductase (A-specific) | 15-methyl-trans-hexa-dec-2-enoyl-ACP + H+ + NADH → 15-methyl-hexa-decanoyl-ACP + NAD+ | cytosol | 1.3.1.9 | - | -
4-methyl-3-oxo-hexanoyl-ACPmalonyl-[acyl-carrier-protein] C-acyltransferase (decarboxylating) | 2-methylbutanoyl-ACP,2-methylbutyryl-ACP + H+ + Malonyl-[acyl-carrier protein] → 4-methyl-3-oxo-hexanoyl-ACP + acyl carrier protein + CO2 | cytosol | 2.3.1.41 | SAG0334_RS120640 and (SAG0334_RS112730 or SAG0334_RS120665) | -
4-methyl-3-oxo-hexanoyl-ACPNADP+ oxidoreductase | 4-methyl-3-oxo-hexanoyl-ACP + H+ + NADPH ⇌ 4-methyl-3-hydroxy-hexanoyl-ACP + NADP+ | cytosol | 1.1.1.100 | SAG0334_RS120660 or SAG0334_RS112765 | -
4-methyl-3-hydroxy-hexanoyl-ACP hydro-lyase | 4-methyl-3-hydroxy-hexanoyl-ACP → 4-methyl-trans-hex-2-enoyl-ACP + H2O | cytosol | 4.2.1.59 | - | -
4mthex2eACP[c][e]:nad[c]P+ oxidoreductase (A-specific) | 4-methyl-trans-hex-2-enoyl-ACP + H+ + NADPH → 4-methyl-hexanoyl-ACP + NADP+ | cytosol | 1.3.1.10 | - | -
4-methyl-hexanoyl-ACPmalonyl-[acyl-carrier-protein] C-acyltransferase (decarboxylating) | 4-methyl-hexanoyl-ACP + H+ + Malonyl-[acyl-carrier protein] → 6-methyl-3-oxo-octanoyl-ACP + acyl carrier protein + CO2 | cytosol | 2.3.1.41 | SAG0334_RS120640 and (SAG0334_RS112730 or SAG0334_RS120665) | -
6-methyl-3-oxo-octanoyl-ACPNADP+ oxidoreductase | 6-methyl-3-oxo-octanoyl-ACP + H+ + NADPH ⇌ 6-methyl-3-hydroxy-octanoyl-ACP + NADP+ | cytosol | 1.1.1.100 | SAG0334_RS112765 or SAG0334_RS120660 | -
6-methyl-3-hydroxy-octanoyl-ACP hydro-lyase | 6-methyl-3-hydroxy-octanoyl-ACP → 6-methyl-trans-oct-2-enoyl-ACP + H2O | cytosol | 4.2.1.59 | - | -
6-methyl-trans-oct-2-enoyl-ACPNAD+ oxidoreductase (A-specific) | 6-methyl-trans-oct-2-enoyl-ACP + H+ + NADH → 6-methyl-octanoyl-ACP + NAD+ | cytosol | 1.3.1.9 | - | -
6-methyl-octanoyl-ACPmalonyl-[acyl-carrier-protein] C-acyltransferase (decarboxylating) | 6-methyl-octanoyl-ACP + H+ + Malonyl-[acyl-carrier protein] → 8-methyl-3-oxo-decanoyl-ACP + acyl carrier protein + CO2 | cytosol | 2.3.1.41 | SAG0334_RS120640 and (SAG0334_RS120665 or SAG0334_RS112730) | -
8-methyl-3-oxo-decanoyl-ACPNADP+ oxidoreductase | 8-methyl-3-oxo-decanoyl-ACP + H+ + NADPH ⇌ 8-methyl-3-hydroxy-decanoyl-ACP + NADP+ | cytosol | 1.1.1.100 | SAG0334_RS112765 or SAG0334_RS120660 | -
8-methyl-3-hydroxy-decanoyl-ACP hydro-lyase | 8-methyl-3-hydroxy-decanoyl-ACP → 8-methyl-trans-dec-2-enoyl-ACP + H2O | cytosol | 4.2.1.59 | - | -
8-methyl-trans-dec-2-enoyl-ACPNAD+ oxidoreductase (A-specific) | 8-methyl-trans-dec-2-enoyl-ACP + H+ + NADH → 8-methyl-decanoyl-ACP + NAD+ | cytosol | 1.3.1.9 | - | -
8-methyl-decanoyl-ACPmalonyl-[acyl-carrier-protein] C-acyltransferase (decarboxylating) | 8-methyl-decanoyl-ACP + H+ + Malonyl-[acyl-carrier protein] → 10-methyl-3-oxo-dodecanoyl-ACP + acyl carrier protein + CO2 | cytosol | 2.3.1.41 | SAG0334_RS120640 and (SAG0334_RS120665 or SAG0334_RS112730) | -
10-methyl-3-oxo-dodecanoyl-ACPNADP+ oxidoreductase | 10-methyl-3-oxo-dodecanoyl-ACP + H+ + NADPH ⇌ 10-methyl-3-hydroxy-dodecanoyl-ACP + NADP+ | cytosol | 1.1.1.100 | SAG0334_RS112765 or SAG0334_RS120660 | -
10-methyl-3-hydroxy-dodecanoyl-ACP hydro-lyase | 10-methyl-3-hydroxy-dodecanoyl-ACP → 10-methyl-trans-dodec-2-enoyl-ACP + H2O | cytosol | 4.2.1.59 | - | -
10-methyl-trans-dodec-2-enoyl-ACPNAD+ oxidoreductase (A-specific) | 10-methyl-trans-dodec-2-enoyl-ACP + H+ + NADH → 10-methyl-dodecanoyl-ACP + NAD+ | cytosol | 1.3.1.9 | - | -
10-methyl-dodecanoyl-ACPmalonyl-[acyl-carrier-protein] C-acyltransferase (decarboxylating) | 10-methyl-dodecanoyl-ACP + H+ + Malonyl-[acyl-carrier protein] → 12-methyl-3-oxo-tetra-decanoyl-ACP + acyl carrier protein + CO2 | cytosol | 2.3.1.41 | (SAG0334_RS120665 or SAG0334_RS112730) and SAG0334_RS120640 | -
12-methyl-3-oxo-tetra-decanoyl-ACPNADP+ oxidoreductase | 12-methyl-3-oxo-tetra-decanoyl-ACP + H+ + NADPH ⇌ 12-methyl-3-hydroxy-tetra-decanoyl-ACP + NADP+ | cytosol | 1.1.1.100 | SAG0334_RS120660 or SAG0334_RS112765 | -
12-methyl-3-hydroxy-tetra-decanoyl-ACP hydro-lyase | 12-methyl-3-hydroxy-tetra-decanoyl-ACP → 12-methyl-trans-tetra-dec-2-enoyl-ACP + H2O | cytosol | 4.2.1.59 | - | -
12-methyl-trans-tetra-dec-2-enoyl-ACPNAD+ oxidoreductase (A-specific) | 12-methyl-trans-tetra-dec-2-enoyl-ACP + H+ + NADH → 12-methyl-tetra-decanoyl-ACP + NAD+ | cytosol | 1.3.1.9 | - | -
12-methyl-tetra-decanoyl-ACPmalonyl-[acyl-carrier-protein] C-acyltransferase (decarboxylating) | 12-methyl-tetra-decanoyl-ACP + H+ + Malonyl-[acyl-carrier protein] → 14-methyl-3-oxo-hexa-decanoyl-ACP + acyl carrier protein + CO2 | cytosol | 2.3.1.41 | (SAG0334_RS112730 or SAG0334_RS120665) and SAG0334_RS120640 | -
14-methyl-3-oxo-hexa-decanoyl-ACPNADP+ oxidoreductase | 14-methyl-3-oxo-hexa-decanoyl-ACP + H+ + NADPH ⇌ 14-methyl-3-hydroxy-hexa-decanoyl-ACP + NADP+ | cytosol | 1.1.1.100 | SAG0334_RS112765 or SAG0334_RS120660 | -
14-methyl-3-hydroxy-hexa-decanoyl-ACP hydro-lyase | 14-methyl-3-hydroxy-hexa-decanoyl-ACP → 14-methyl-trans-hexa-dec-2-enoyl-ACP + H2O | cytosol | 4.2.1.59 | - | -
14mtpalm2eACP[c][e]:nad[c]P+ oxidoreductase (A-specific) | 14-methyl-trans-hexa-dec-2-enoyl-ACP + H+ + NADPH → 14-methyl-hexa-decanoyl-ACP + NADP+ | cytosol | 1.3.1.10 | - | -
4-methyl-pentanoyl-ACPmalonyl-[acyl-carrier-protein] C-acyltransferase (decarboxylating) | 4-methyl-pentanoyl-ACP + H+ + Malonyl-[acyl-carrier protein] → 6-methyl-3-oxo-heptanoyl-ACP + acyl carrier protein + CO2 | cytosol | 2.3.1.41 | (SAG0334_RS112730 or SAG0334_RS120665) and SAG0334_RS120640 | -
6-methyl-3-oxo-heptanoyl-ACPNADP+ oxidoreductase | 6-methyl-3-oxo-heptanoyl-ACP + H+ + NADPH ⇌ 6-methyl-3-hydroxy-heptanoyl-ACP + NADP+ | cytosol | 1.1.1.100 | SAG0334_RS120660 or SAG0334_RS112765 | -
6-methyl-heptanoyl-ACPmalonyl-[acyl-carrier-protein] C-acyltransferase (decarboxylating) | 6-methyl-heptanoyl-ACP + H+ + Malonyl-[acyl-carrier protein] → 8-methyl-3-oxo-nonanoyl-ACP + acyl carrier protein + CO2 | cytosol | 2.3.1.41 | SAG0334_RS120640 and (SAG0334_RS112730 or SAG0334_RS120665) | -
8-methyl-3-oxo-nonanoyl-ACPNADP+ oxidoreductase | 8-methyl-3-oxo-nonanoyl-ACP + H+ + NADPH ⇌ 8-methyl-3-hydroxy-nonanoyl-ACP + NADP+ | cytosol | 1.1.1.100 | SAG0334_RS120660 or SAG0334_RS112765 | -
8-methyl-nonanoyl-ACPmalonyl-[acyl-carrier-protein] C-acyltransferase (decarboxylating) | 8-methyl-nonanoyl-ACP + H+ + Malonyl-[acyl-carrier protein] → 10-methyl-3-oxo-undecanoyl-ACP + acyl carrier protein + CO2 | cytosol | 2.3.1.41 | (SAG0334_RS112730 or SAG0334_RS120665) and SAG0334_RS120640 | -
10-methyl-3-oxo-undecanoyl-ACPNADP+ oxidoreductase | 10-methyl-3-oxo-undecanoyl-ACP + H+ + NADPH ⇌ 10-methyl-3-hydroxy-undecanoyl-ACP + NADP+ | cytosol | 1.1.1.100 | SAG0334_RS120660 or SAG0334_RS112765 | -
3-hydroxyacyl-CoA dehydratase (3-hydroxyisobutyryl-CoA) | 2-Methylprop-2-enoyl-CoA + H2O → (S)-3-Hydroxyisobutyryl-CoA | cytosol | 4.2.1.17 | WP_000667373.1 | -
2-Methylprop-2-enoyl-CoA (2-Methylbut-2-enoyl-CoA) | 2-methylcrotonoyl-CoA(4-) + H2O ⇌ (2S,3S)-3-hydroxy-2-methylbutanoyl-CoA(4-) | cytosol | 4.2.1.17 | WP_000667373.1 | -
3-hydroxyacyl-CoA dehydrogenase (2-Methylacetoacetyl-CoA) | (2S,3S)-3-hydroxy-2-methylbutanoyl-CoA(4-) + NAD+ ⇌ 2-methylacetoacetyl-CoA(4-) + H+ + NADH | cytosol | 1.1.1.35 | (SAG0334_RS118455 and unknown gene) or SAG0334_RS118455 | -
Fatty-Acid- Coenzyme A Ligase (Tetradecanoate) | ATP + CoA + tetradecanoate (n-C14:0) → AMP + Diphosphate + Tetradecanoyl-CoA (n-C14:0CoA) | cytosol | 6.2.1.3 | WP_000894042.1 or SAG0334_RS115675 | -
C160 Fatty Acid Activation | ATP + CoA + Hexadecanoate (n-C16:0) → AMP + Palmitoyl-CoA (n-C16:0CoA) + Diphosphate | cytosol | 6.2.1.3 | WP_000894042.1 or SAG0334_RS115675 | -
Fatty-Acid- Coenzyme A Ligase (Hexadecenoate) | ATP + CoA + Hexadecenoate (n-C16:1) ⇌ AMP + Hexadecenoyl-CoA (n-C16:1CoA) + Diphosphate | cytosol | - | SAG0334_RS115675 or WP_000894042.1 | -
C180 Fatty Acid Activation | ATP + CoA + octadecanoate (n-C18:0) → AMP + Diphosphate + Stearoyl-CoA (n-C18:0CoA) | cytosol | 6.2.1.3 | WP_000894042.1 or SAG0334_RS115675 | -
C181 Fatty Acid Activation | ATP + CoA + octadecenoate (n-C18:1) → AMP + Octadecenoyl-CoA (n-C18:1CoA) + Diphosphate | cytosol | 6.2.1.3 | SAG0334_RS115675 or WP_000894042.1 | -
fatty-acid--CoA ligase (ANTEISO15) | ATP + CoA + Fatty acid (Anteiso-C15:0) ⇌ fa4coa,Anteiso-C15:0 CoA Anteisopentadecanoyl-CoA + AMP + Diphosphate | cytosol | 6.2.1.3 | SAG0334_RS115675 or WP_000894042.1 | -
fatty-acid--CoA ligase (ANTEISO17) | ATP + CoA + Fatty acid (Anteiso-C17:0) ⇌ fa12coa,Anteiso-C17:0 CoA Anteisoheptadecanoyl-CoA + AMP + Diphosphate | cytosol | 6.2.1.3 | SAG0334_RS115675 or WP_000894042.1 | -
fatty-acid--CoA ligase (ISO14) | ATP + CoA + Fatty acid (Iso-C14:0) ⇌ AMP + fa1coa,Iso-C14:0 CoA Isotetradecanoyl-CoA + Diphosphate | cytosol | 6.2.1.3 | SAG0334_RS115675 or WP_000894042.1 | -
fatty-acid--CoA ligase (ISO15) | ATP + CoA + Fatty acid (Iso-C15:0) ⇌ AMP + fa3coa,Iso-C15:0 CoA Isopentadecanoyl-CoA + Diphosphate | cytosol | 6.2.1.3 | WP_000894042.1 or SAG0334_RS115675 | -
fatty-acid--CoA ligase (ISO16) | ATP + CoA + Fatty acid (iso-C16:0) ⇌ AMP + fa6coa,Iso-C16:0 CoA Isohexadecanoyl-CoA + Diphosphate | cytosol | 6.2.1.3 | WP_000894042.1 or SAG0334_RS115675 | -
fatty-acid--CoA ligase (ISO17) | ATP + CoA + Fatty acid (Iso-C17:0) ⇌ AMP + fa11coa, Iso-C17:0 CoA Isoheptadecanoyl-CoA + Diphosphate | cytosol | 6.2.1.3 | WP_000894042.1 or SAG0334_RS115675 | -
3-hydroxyacyl-CoA dehydrogenase (acetoacetyl-CoA) | Acetoacetyl-CoA + H+ + NADH ⇌ (S)-3-hydroxybutanoyl-CoA(4-) + NAD+ | cytosol | 1.1.1.35 | (SAG0334_RS118455 and unknown gene) or SAG0334_RS118455 | -
3-hydroxyacyl-CoA dehydratase (3-hydroxybutanoyl-CoA) | (S)-3-hydroxybutanoyl-CoA(4-) ⇌ crotonoyl-CoA(4-) + H2O | cytosol | 4.2.1.17 | WP_000667373.1 | -
3-hydroxyacyl-CoA dehydrogenase (3-oxohexanoyl-CoA) | 3-Oxohexanoyl-CoA + H+ + NADH ⇌ (S)-3-Hydroxyhexanoyl-CoA + NAD+ | cytosol | 1.1.1.35 | (unknown gene and SAG0334_RS118455) or SAG0334_RS118455 | -
3-hydroxyacyl-CoA dehydrogenase (3-oxooctanoyl-CoA) | 3-Oxooctanoyl-CoA + H+ + NADH ⇌ (S)-3-Hydroxyoctanoyl-CoA + NAD+ | cytosol | 1.1.1.35 | (unknown gene and SAG0334_RS118455) or SAG0334_RS118455 | -
3-hydroxyacyl-CoA dehydratase (3-hydroxyoctanoyl-CoA) | (S)-3-Hydroxyoctanoyl-CoA ⇌ H2O + trans-Oct-2-enoyl-CoA | cytosol | 4.2.1.17 | WP_000667373.1 | -
3-hydroxyacyl-CoA dehydrogenase (3-oxodecanoyl-CoA) | 3-Oxodecanoyl-CoA + H+ + NADH ⇌ (S)-3-Hydroxydecanoyl-CoA + NAD+ | cytosol | 1.1.1.35 | (unknown gene and SAG0334_RS118455) or SAG0334_RS118455 | -
3-hydroxyacyl-CoA dehydratase (3-hydroxydecanoyl-CoA) | (S)-3-Hydroxydecanoyl-CoA ⇌ trans-Dec-2-enoyl-CoA + H2O | cytosol | 4.2.1.17 | WP_000667373.1 | -
3-hydroxyacyl-CoA dehydrogenase (3-oxododecanoyl-CoA) | 3-Oxododecanoyl-CoA + H+ + NADH ⇌ (S)-3-Hydroxydodecanoyl-CoA + NAD+ | cytosol | 1.1.1.35 | (unknown gene and SAG0334_RS118455) or SAG0334_RS118455 | -
3-hydroxyacyl-CoA dehydratase (3-hydroxydodecanoyl-CoA) | (S)-3-Hydroxydodecanoyl-CoA ⇌ trans-Dodec-2-enoyl-CoA + H2O | cytosol | 4.2.1.17 | WP_000667373.1 | -
3-hydroxyacyl-CoA dehydrogenase (3-oxotetradecanoyl-CoA) | 3-Oxotetradecanoyl-CoA + H+ + NADH ⇌ (S)-3-Hydroxytetradecanoyl-CoA + NAD+ | cytosol | 1.1.1.35 | (SAG0334_RS118455 and unknown gene) or SAG0334_RS118455 | -
3-hydroxyacyl-CoA dehydratase (3-hydroxytetradecanoyl-CoA) | (S)-3-Hydroxytetradecanoyl-CoA ⇌ H2O + trans-Tetradec-2-enoyl-CoA | cytosol | 4.2.1.17 | WP_000667373.1 | -
3-hydroxyacyl-CoA dehydrogenase (3-oxohexadecanoyl-CoA) | 3-oxopalmitoyl-CoA(4-) + H+ + NADH ⇌ (S)-3-Hydroxyhexadecanoyl-CoA + NAD+ | cytosol | 1.1.1.35 | (SAG0334_RS118455 and unknown gene) or SAG0334_RS118455 | -
3-hydroxyacyl-CoA dehydratase (3-hydroxyhexadecanoyl-CoA) | (S)-3-Hydroxyhexadecanoyl-CoA ⇌ H2O + trans-Hexadec-2-enoyl-CoA | cytosol | 4.2.1.17 | WP_000667373.1 | -
3-hydroxyadipyl-CoA dehydrogenase (NADH) | (3S)-3-Hydroxyadipyl-CoA + NAD+ → H+ + NADH + 3-Oxoadipyl-CoA | cytosol | 1.1.1.35 | (unknown gene and SAG0334_RS118455) or SAG0334_RS118455 | -
beta-ketoacyl-ACP synthase | Acetyl-ACP + H+ + Malonyl-[acyl-carrier protein] → acyl carrier protein + Acetoacetyl-ACP + CO2 | cytosol | 2.3.1.41 | SAG0334_RS120640 and (SAG0334_RS120665 or SAG0334_RS112730) | -
3-oxoacyl-[acyl-carrier-protein] reductase (n-C4:0) | Acetoacetyl-ACP + H+ + NADPH ⇌ (3R)-3-Hydroxyacyl-[acyl-carrier protein] + NADP+ | cytosol | 1.1.1.100 | SAG0334_RS112765 or SAG0334_RS120660 | -
3-hydroxyacyl-[acyl-carrier-protein] dehydratase (n-C4:0) | (3R)-3-Hydroxyacyl-[acyl-carrier protein] → But-2-enoyl-[acyl-carrier protein] + H2O | cytosol | 4.2.1.59 | - | -
enoyl-[acyl-carrier-protein] reductase (NADH) (n-C4:0) | But-2-enoyl-[acyl-carrier protein] + H+ + NADH → Butyryl-ACP (n-C4:0ACP) + NAD+ | cytosol | 1.3.1.9 | - | -
3-oxoacyl-[acyl-carrier-protein] synthase (n-C6:0) | Butyryl-ACP (n-C4:0ACP) + H+ + Malonyl-[acyl-carrier protein] → 3-Oxohexanoyl-[acyl-carrier protein] + acyl carrier protein + CO2 | cytosol | 2.3.1.41 | (SAG0334_RS120665 or SAG0334_RS112730) and SAG0334_RS120640 | -
3-oxoacyl-[acyl-carrier-protein] reductase (n-C6:0) | 3-Oxohexanoyl-[acyl-carrier protein] + H+ + NADPH ⇌ (R)-3-Hydroxyhexanoyl-[acyl-carrier protein] + NADP+ | cytosol | 1.1.1.100 | SAG0334_RS112765 or SAG0334_RS120660 | -
3-hydroxyacyl-[acyl-carrier-protein] dehydratase (n-C6:0) | (R)-3-Hydroxyhexanoyl-[acyl-carrier protein] → H2O + trans-Hex-2-enoyl-[acyl-carrier protein] | cytosol | 4.2.1.59 | - | -
enoyl-[acyl-carrier-protein] reductase (NADH) (n-C6:0) | H+ + NADH + trans-Hex-2-enoyl-[acyl-carrier protein] → Hexanoyl-ACP (n-C6:0ACP) + NAD+ | cytosol | 1.3.1.9 | - | -
3-oxoacyl-[acyl-carrier-protein] synthase (n-C8:0) | H+ + Hexanoyl-ACP (n-C6:0ACP) + Malonyl-[acyl-carrier protein] → 3-Oxooctanoyl-[acyl-carrier protein] + acyl carrier protein + CO2 | cytosol | 2.3.1.41 | (SAG0334_RS120665 or SAG0334_RS112730) and SAG0334_RS120640 | -
3-oxoacyl-[acyl-carrier-protein] reductase (n-C8:0) | 3-Oxooctanoyl-[acyl-carrier protein] + H+ + NADPH ⇌ (R)-3-Hydroxyoctanoyl-[acyl-carrier protein] + NADP+ | cytosol | 1.1.1.100 | SAG0334_RS120660 or SAG0334_RS112765 | -
3-hydroxyacyl-[acyl-carrier-protein] dehydratase (n-C8:0) | (R)-3-Hydroxyoctanoyl-[acyl-carrier protein] → H2O + trans-Oct-2-enoyl-[acyl-carrier protein] | cytosol | 4.2.1.59 | - | -
enoyl-[acyl-carrier-protein] reductase (NADH) (n-C8:0) | H+ + NADH + trans-Oct-2-enoyl-[acyl-carrier protein] → NAD+ + Octanoyl-ACP (n-C8:0ACP) | cytosol | 1.3.1.9 | - | -
3-oxoacyl-[acyl-carrier-protein] synthase (n-C10:0) | H+ + Malonyl-[acyl-carrier protein] + Octanoyl-ACP (n-C8:0ACP) → 3-Oxodecanoyl-[acyl-carrier protein] + acyl carrier protein + CO2 | cytosol | 2.3.1.41 | SAG0334_RS120640 and (SAG0334_RS112730 or SAG0334_RS120665) | -
3-oxoacyl-[acyl-carrier-protein] reductase (n-C10:0) | 3-Oxodecanoyl-[acyl-carrier protein] + H+ + NADPH ⇌ (R)-3-Hydroxydecanoyl-[acyl-carrier protein] + NADP+ | cytosol | 1.1.1.100 | SAG0334_RS120660 or SAG0334_RS112765 | -
3-hydroxyacyl-[acyl-carrier-protein] dehydratase (n-C10:0) | (R)-3-Hydroxydecanoyl-[acyl-carrier protein] → H2O + trans-Dec-2-enoyl-[acyl-carrier protein] | cytosol | 4.2.1.59 | - | -
enoyl-[acyl-carrier-protein] reductase (NADH) (n-C10:0) | H+ + NADH + trans-Dec-2-enoyl-[acyl-carrier protein] → Decanoyl-ACP (n-C10:0ACP) + NAD+ | cytosol | 1.3.1.9 | - | -
3-oxoacyl-[acyl-carrier-protein] synthase (n-C12:0) | Decanoyl-ACP (n-C10:0ACP) + H+ + Malonyl-[acyl-carrier protein] → 3-Oxododecanoyl-[acyl-carrier protein] + acyl carrier protein + CO2 | cytosol | 2.3.1.41 | (SAG0334_RS112730 or SAG0334_RS120665) and SAG0334_RS120640 | -
3-oxoacyl-[acyl-carrier-protein] reductase (n-C12:0) | 3-Oxododecanoyl-[acyl-carrier protein] + H+ + NADPH ⇌ (R)-3-Hydroxydodecanoyl-[acyl-carrier protein] + NADP+ | cytosol | 1.1.1.100 | SAG0334_RS112765 or SAG0334_RS120660 | -
3-hydroxyacyl-[acyl-carrier-protein] dehydratase (n-C12:0) | (R)-3-Hydroxydodecanoyl-[acyl-carrier protein] → H2O + trans-Dodec-2-enoyl-[acyl-carrier protein] | cytosol | 4.2.1.59 | - | -
enoyl-[acyl-carrier-protein] reductase (NADH) (n-C12:0) | H+ + NADH + trans-Dodec-2-enoyl-[acyl-carrier protein] → Dodecanoyl-ACP (n-C12:0ACP) + NAD+ | cytosol | 1.3.1.9 | - | -
3-oxoacyl-[acyl-carrier-protein] synthase (n-C14:0) | Dodecanoyl-ACP (n-C12:0ACP) + H+ + Malonyl-[acyl-carrier protein] → 3-Oxotetradecanoyl-[acyl-carrier protein] + acyl carrier protein + CO2 | cytosol | 2.3.1.41 | (SAG0334_RS120665 or SAG0334_RS112730) and SAG0334_RS120640 | -
3-oxoacyl-[acyl-carrier-protein] reductase (n-C14:0) | 3-Oxotetradecanoyl-[acyl-carrier protein] + H+ + NADPH ⇌ (R)-3-Hydroxytetradecanoyl-[acyl-carrier protein] + NADP+ | cytosol | 1.1.1.100 | SAG0334_RS112765 or SAG0334_RS120660 | -
3-hydroxyacyl-[acyl-carrier-protein] dehydratase (n-C14:0) | (R)-3-Hydroxytetradecanoyl-[acyl-carrier protein] → H2O + trans-Tetradec-2-enoyl-[acyl-carrier protein] | cytosol | 4.2.1.59 | - | -
enoyl-[acyl-carrier-protein] reductase (NADH) (n-C14:0) | H+ + NADH + trans-Tetradec-2-enoyl-[acyl-carrier protein] → Myristoyl-ACP (n-C14:0ACP) + NAD+ | cytosol | 1.3.1.9 | - | -
3-oxoacyl-[acyl-carrier-protein] synthase (n-C16:0) | H+ + Malonyl-[acyl-carrier protein] + Myristoyl-ACP (n-C14:0ACP) → 3-Oxohexadecanoyl-[acyl-carrier protein] + acyl carrier protein + CO2 | cytosol | 2.3.1.41 | (SAG0334_RS120665 or SAG0334_RS112730) and SAG0334_RS120640 | -
3-oxoacyl-[acyl-carrier-protein] reductase (n-C16:0) | 3-Oxohexadecanoyl-[acyl-carrier protein] + H+ + NADPH ⇌ R-3-hydroxypalmitoyl-[acyl-carrier protein] + NADP+ | cytosol | 1.1.1.100 | SAG0334_RS112765 or SAG0334_RS120660 | -
3-hydroxyacyl-[acyl-carrier-protein] dehydratase (n-C16:0) | R-3-hydroxypalmitoyl-[acyl-carrier protein] → H2O + trans-Hexadec-2-enoyl-[acyl-carrier protein] | cytosol | 4.2.1.59 | - | -
enoyl-[acyl-carrier-protein] reductase (NADH) (n-C16:0) | H+ + NADH + trans-Hexadec-2-enoyl-[acyl-carrier protein] → NAD+ + Palmitoyl-ACP (n-C16:0ACP) | cytosol | 1.3.1.9 | - | -
3-oxoacyl-[acyl-carrier-protein] synthase (n-C18:0) | H+ + Malonyl-[acyl-carrier protein] + Palmitoyl-ACP (n-C16:0ACP) → 3-Oxooctadecanoyl-[acyl-carrier protein] + acyl carrier protein + CO2 | cytosol | 2.3.1.41 | (SAG0334_RS120665 or SAG0334_RS112730) and SAG0334_RS120640 | -
3-oxoacyl-[acyl-carrier-protein] reductase (n-C18:0) | 3-Oxooctadecanoyl-[acyl-carrier protein] + H+ + NADPH ⇌ (R)-3-Hydroxyoctadecanoyl-[acyl-carrier protein] + NADP+ | cytosol | 1.1.1.100 | SAG0334_RS112765 or SAG0334_RS120660 | -
3-hydroxyacyl-[acyl-carrier-protein] dehydratase (n-C18:0) | (R)-3-Hydroxyoctadecanoyl-[acyl-carrier protein] → H2O + trans-octadec-2-enoyl-[acyl-carrier protein] | cytosol | 4.2.1.59 | - | -
enoyl-[acyl-carrier-protein] reductase (NADH) (n-C18:0) | H+ + NADH + trans-octadec-2-enoyl-[acyl-carrier protein] → NAD+ + Octadecanoyl-ACP (n-C18:0ACP) | cytosol | 1.3.1.9 | - | -